MetaCyc:3,8-divinyl-chlorophyllide a biosynthesis I (aerobic, light-dependent) in an organism or community that the file does not name
Subsystem of Model Exported from COBRA Toolbox (emilpaulitz/PCM), a genome-scale metabolic model of an organism or community that the file does not name. It holds 4 reactions and 5 genes.

reaction | equation | compartment | EC | gene rule | PMID
uroporphyrinogen III decarboxylase d0 | 4 H+, proton + Uroporphyrinogen_III → 4 CO2, carbon dioxide + Coproporphyrinogen_III | chloroplast | 4.1.1.37 | LOC116249010 or LOC116267087 | -
coproporphyrinogen III oxidase d0 | O2, oxygen + 2 H+, proton + Coproporphyrinogen_III → 2 H2O, water + 2 CO2, carbon dioxide + Protoporphyrinogen_IX | chloroplast | 1.3.3.3 | LOC116264821 | -
protoporphyrinogen-IX:oxygen oxidoreductase | 3 O2, oxygen + Protoporphyrinogen_IX → 3 Hydrogen peroxide + Protoporphyrin | chloroplast | 1.3.3.4 | - | -
magnesium-protoporphyrin IX monomethyl ester (oxidative) cyclase | Nicotinamide adenine dinucleotide phosphate - reduced + O2, oxygen + H+, proton + 13(1)-Hydroxy-magnesium-protoporphyrin IX 13-monomethyl ester → 2 H2O, water + Nicotinamide adenine dinucleotide phosphate + 13(1)-Oxo-magnesium-protoporphyrin IX 13-monomethyl ester | chloroplast | 1.14.13.81 | LOC116259868 or LOC116264152 | -

Genes: LOC116249010, LOC116267087, LOC116264821, LOC116259868, LOC116264152